Integrated stress response (ISR) signaling pathway - Rickettsia rickettsii Colombia
KEGG pathway rrc04156
Organism: Rickettsia rickettsii Colombia (Prokaryotes > Bacteria > Alphaproteobacteria > Rickettsia)
Genes are placed on KEGG's reference pathway by orthology. The organism may not use every step.
Class: Cellular Processes > Cell growth and death

Genes:
* RPL_07190: heat shock protein 90 [K04079]
* RPL_t07583: tRNA-Met [K14230]
* RPL_t07589: tRNA-Met [K14230]
* RPL_t07635: tRNA-Met [K14230]
* dnaK (RPL_01325): molecular chaperone DnaK [K04043]
* groEL (RPL_05365): chaperonin GroEL [K04077; EC 5.6.1.7]
